workspaceFinalTests12thSep (franciscozorrilla/Chalmers-iGEM2018): Folate biosynthesis
Organism: an organism or community that the file does not name
11 reactions and 9 genes.

- chorismate + L-glutamine → 4-amino-4-deoxychorismate + L-glutamate in the system. 4-amino-4-deoxychorismate synthase (EC 2.6.1.85), encoded by KQC41321.1. Reaction included by getModelFromHomology
- 7,8-dihydropteroate + ATP + L-glutamate → ADP + dihydrofolic acid + H+ + phosphate in the system. dihydrofolate synthase (EC 6.3.2.12), encoded by KQC41867.1 or KQC42748.1. Reaction included by getModelFromHomology
- dihydrofolic acid + H+ + NADPH → NADP(+) + THF in the system. dihydrofolate reductase (EC 1.5.1.3), encoded by KQC40932.1. Reaction included by getModelFromHomology
- ATP + L-glutamate + THF ⇌ 5,6,7,8-tetrahydrofolyl-L-glutamic acid + ADP + H+ + phosphate in the system. tetrahydrofolate:L-glutamate gamma-ligase (ADP-forming) (EC 6.3.2.17), encoded by KQC40928.1 or KQC41867.1 or KQC42748.1. Reaction included by getModelFromHomology
- GTP + H2O → 7,8-dihydroneopterin 3'-triphosphate + formate + H+ in the system. GTP cyclohydrolase I (EC 3.5.4.16), encoded by KQC43641.1. Reaction included by getModelFromHomology
- 7,8-dihydroneopterin 3'-triphosphate + 3 H2O → 7,8-dihydroneopterin + 2 H+ + 3 phosphate in the system. alkaline phosphatase (dihydroneopterin) (EC 3.1.3.1, 3.1.3.54, 3.1.7.6), encoded by KQC44528.1. Reaction included by getModelFromHomology
- 7,8-dihydroneopterin → 2-amino-6-(hydroxymethyl)-7,8-dihydropteridin-4-ol + glycolaldehyde in the system. dihydroneopterin aldolase (EC 2.5.1.15, 2.7.6.3, 4.1.2.25), encoded by KQC41574.1. Reaction included by getModelFromHomology
- 2-amino-6-(hydroxymethyl)-7,8-dihydropteridin-4-ol + ATP → (2-amino-4-hydroxy-7,8-dihydropteridin-6-yl)methyl trihydrogen diphosphate + AMP + H+ in the system. 2-amino-4-hydroxy-6-hydroxymethyldihydropteridine diphosphokinase (EC 2.5.1.15, 2.7.6.3, 4.1.2.25), encoded by KQC41574.1. Reaction included by getModelFromHomology
- (2-amino-4-hydroxy-7,8-dihydropteridin-6-yl)methyl trihydrogen diphosphate + 4-aminobenzoate → 7,8-dihydropteroate + diphosphate in the system. dihydropteroate synthase (EC 2.5.1.15, 2.7.6.3, 4.1.2.25), encoded by KQC41574.1. Reaction included by getModelFromHomology
- 2-amino-6-(hydroxymethyl)-7,8-dihydropteridin-4-ol + 4-aminobenzoate → 7,8-dihydropteroate + H2O in the system. dihydropteroate synthase (EC 2.5.1.15, 2.7.6.3, 4.1.2.25), encoded by KQC41574.1. Reaction included by getModelFromHomology
- GTP + 3 H2O → 2,5-diamino-4-hydroxy-6-(5-phosphoribosylamino)pyrimidine + diphosphate + formate + 2 H+ in the system. GTP cyclohydrolase II (EC 3.5.4.25), encoded by KQC45387.1. Reaction included by getModelFromHomology

Genes: KQC41574.1, KQC41321.1, KQC44528.1, KQC40932.1, KQC41867.1, KQC42748.1, KQC43641.1, KQC45387.1, KQC40928.1